Reactions with no subsystem in Streptococcus pneumoniae PNI0010
Subsystem of AGORA2 Streptococcus pneumoniae PNI0010, a genome-scale metabolic model of Streptococcus pneumoniae PNI0010, version 2.01. It holds 4 reactions and 5 genes.

1. ATP synthase (four protons for one ATP) (ATPS4), EC 3.6.3.14
   ADP [cytosol] + 4 H+ [extracellular space] + phosphate [cytosol] => ATP [cytosol] + H2O [cytosol] + 3 H+ [cytosol]
   Genes: PNI0010_RS07575 and unknown genes and PNI0010_RS07565 and unknown gene and PNI0010_RS07570 and PNI0010_RS07560 and PNI0010_RS07555 and unknown gene
   MetaNetX MNXR81785

2. Trimethylamine N-oxide reductase (menaquinol 8) (TMAOR1), EC 1.6.6.9
   H+ + Menaquinol 8 + Trimethylamine N-oxide => H2O + Menaquinone 8 + trimethylamine  (cytosol)
   MetaNetX MNXR26708

3. bio1
   0.0079397 10-Formyltetrahydrofolate + 0.0079397 2-Demethylmenaquinone 8 + 0.0079397 5-Methyltetrahydrofolate + 0.0079397 acyl carrier protein + 0.0018061 Peptidoglycan polymer (n subunits) + 0.0079397 Adenosylcobalamin + 0.0018061 Anteisoheptadecanoyllipoteichoic acid (n=24), linked, unsubstituted + 0.0018061 Anteisoheptadecanoyllipoteichoic acid (n=24), linked, N-acetyl-D-glucosamine + 0.0018061 Anteisoheptadecanoyllipoteichoic acid (n=24), linked, D-alanine substituted + 0.0018061 Anteisoheptadecanoyllipoteichoic acid (n=24), linked, glucose substituted + 0.26756 L-alanine + 0.0079397 S-Adenosyl-L-methionine + 0.1934 L-arginine + 0.14833 L-asparagine + 0.14833 L-aspartate + 41.2914 ATP + 0.0079397 calcium(2+) + 0.0079397 Chloride + 0.0085871 cardiolipin (tetraoctadecanoyl, n-C18:0) + 0.0085871 cardiolipin (14-methyl-hexadecanoyl, anteiso-C17) + 0.0085871 cardiolipin (15-methyl-hexadecanoyl, iso-C17) + 0.0079397 CoA + 0.0079397 Co2+ + 0.026124 CTP + 0.0079397 Cu2+ + 0.056954 L-cysteine + 0.016045 dATP + 0.010831 dCTP + 0.010831 dGTP + DNA replication + 0.016045 dTTP + 0.0079397 FAD + 0.0079397 Fe2+ + 0.0079397 Fe3+ + 0.261 L-glutamine + 0.261 L-glutamate + 0.40933 Glycine + 0.0018061 glycerol teichoic acid (n=45), linked, unsubstituted + 0.0018061 glycerol teichoic acid (n=45), linked, D-ala substituted + 0.0018061 glycerol teichoic acid (n=45), linked, glucose substituted + 0.0079397 Reduced glutathione + 0.042403 GTP + 41.257 H+ + 0.081948 L-histidine + 0.0018061 Isoheptadecanoyllipoteichoic acid (n=24), linked, unsubstituted + 0.0018061 Isoheptadecanoyllipoteichoic acid (n=24), linked, N-acetyl-D-glucosamine + 0.0018061 Isoheptadecanoyllipoteichoic acid (n=24), linked, D-alanine substituted + 0.0018061 Isoheptadecanoyllipoteichoic acid (n=24), linked, glucose substituted + 0.27043 L-isoleucine + 0.0079397 potassium + 0.34746 L-leucine + 0.3237 L-lysine + 0.1135 L-methionine + 0.0079397 magnesium + 0.0079397 Mn2+ + 0.0079397 Menaquinone 8 + 0.0079397 NAD+ + 0.0079397 NADP+ + 0.0085871 phosphatidylethanolamine (dioctadecanoyl, n-C18:0) + 0.0085871 Phosphatidylethanolamine (14-methyl-hexadecanoyl, anteiso-C17) + 0.0085871 Phosphatidylethanolamine (15-methyl-hexadecanoyl, iso-C17) + 0.0085871 Phosphatidylglycerol (dioctadecanoyl, n-C18:0) + 0.0085871 Phosphatidylglycerol (14-methyl-hexadecanoyl, anteiso-C17) + 0.0085871 Phosphatidylglycerol (15-methyl-hexadecanoyl, iso-C17) + 0.17619 L-phenylalanine + 0.0079397 Protoheme + 0.16103 L-proline + Protein biosynthesis + 0.0079397 Putrescine + 0.0079397 Pyridoxal 5-phosphate + 0.0079397 Ubiquinone-8 + 0.0079397 Riboflavin + RNA transcription + 0.21675 L-serine + 0.0079397 Siroheme + 0.0079397 sulfate + 0.0079397 Spermidine + 0.0018061 Stearoyllipoteichoic acid (n=24), linked, unsubstituted + 0.0018061 Stearoyllipoteichoic acid (n=24), linked, N-acetyl-D-glucosamine + 0.0018061 Stearoyllipoteichoic acid (n=24), linked, D-alanine substituted + 0.0018061 Stearoyllipoteichoic acid (n=24), linked, glucose substituted + 0.0018061 minor teichoic acid (acetylgalactosamine glucose phosphate, n=30) + 0.0079397 5,6,7,8-Tetrahydrofolate + 0.0079397 Thiamine diphosphate + 0.18684 L-threonine + 0.054496 L-tryptophan + 0.11104 L-tyrosine + 0.0018061 Undecaprenyl diphosphate + 0.028225 UTP + 0.30772 L-valine + 0.0079397 Zinc => 0.0072242 Peptidoglycan polymer (n-1 subunits) + 41.257 ADP + 0.0079397 apoprotein + Produced biomass + 0.0079397 Cobinamide + 0.0079397 5,6-Dimethylbenzimidazole + 45.354 H2O + 41.2491 phosphate + 0.1849 Diphosphate  (cytosol)

4. Trimethylamine N-oxide reductase (demethylmenaquinol 8) (TMAOR2), EC 1.6.6.9
   2-Demethylmenaquinol 8 + H+ + Trimethylamine N-oxide => 2-Demethylmenaquinone 8 + H2O + trimethylamine  (cytosol)
   MetaNetX MNXR26771